Threonine and Lysine Metabolism in an organism or community that the file does not name
Subsystem of SRR9222326.asm1 (Gibbons-Lab/2021_microbiome_course_data), a genome-scale metabolic model of an organism or community that the file does not name. It holds 18 reactions and 25 genes.
The model file names no subsystems; reactions are grouped by the subsystem or pathway that their identifiers have in BiGG, VMH, KEGG or MetaCyc, so a group may be only a fragment of its pathway.

1. Aminopropanol dehydrogenase reversible, EC 1.1.1.75, 2.3.1.37
   Aminoacetone + H+ + NADH ⇌ 1-Aminopropan-2-ol + NAD+  (cytosol)

2. Aspartate kinase, EC 2.7.2.4
   L-Aspartate + ATP ⇌ 4-Phospho-L-aspartate + ADP  (cytosol)
   Genes: k141_159_125 or k141_37_111 or k141_69_29

3. Aspartate-semialdehyde dehydrogenase, EC 1.2.1.11
   L-Aspartate 4-semialdehyde + NADP+ + Phosphate ⇌ 4-Phospho-L-aspartate + H+ + NADPH  (cytosol)
   Genes: k141_89_42

4. L-allo-threonine dehydrogenase, EC 1.1.1.381
   L-Allo-threonine + NADP+ ⇌ L-2-Amino-3-oxobutanoate + H+ + NADPH  (cytosol)

5. Homoserine dehydrogenase (NADPH), EC 1.1.1.3
   L-Homoserine + NADP+ ⇌ L-Aspartate 4-semialdehyde + H+ + NADPH  (cytosol)
   Genes: k141_37_111

6. Dihydrodipicolinate synthase
   L-Aspartate 4-semialdehyde + Pyruvate → 2,3-Dihydrodipicolinate + 2 H2O + H+  (cytosol)
   Genes: k141_87_36

7. Dihydrodipicolinate reductase (NADPH), EC 1.3.1.26
   2,3-Dihydrodipicolinate + H+ + NADPH → NADP+ + 2,3,4,5-Tetrahydrodipicolinate  (cytosol)
   Genes: k141_124_10

8. Tetrahydrodipicolinate succinylase, EC 2.3.1.117
   H2O + Succinyl-CoA + 2,3,4,5-Tetrahydrodipicolinate → CoA + N-Succinyl-2-L-amino-6-oxoheptanedioate  (cytosol)
   Genes: k141_113_54 or k141_11_37 or k141_11_68

9. Succinyldiaminopimelate transaminase, EC 2.6.1.17
   2-Oxoglutarate + N-Succinyl-LL-2,6-diaminoheptanedioate ⇌ L-Glutamate + N-Succinyl-2-L-amino-6-oxoheptanedioate  (cytosol)
   Genes: k141_101_28 or k141_113_80 or k141_135_27 or k141_153_23 or k141_153_24 or k141_165_20 or k141_176_103 or k141_28_42

10. Homoserine kinase, EC 2.7.1.39
   ATP + L-Homoserine → ADP + H+ + O-Phospho-L-homoserine  (cytosol)

11. Threonine synthase, EC 4.2.3.1
   H2O + O-Phospho-L-homoserine → Phosphate + L-Threonine  (cytosol)
   Genes: k141_37_109

12. Threonine aldolase, EC 4.1.2.48, 4.1.2.5
   L-Threonine → Acetaldehyde + Glycine  (cytosol)
   Genes: k141_109_91 or k141_160_104

13. Phospho-L-threonine phosphatase (periplasmic), EC 3.1.3
   H2O + L-Threonine O-3-phosphate → Phosphate + L-Threonine  (periplasm)
   Genes: k141_0_95

14. Succinyl-diaminopimelate desuccinylase, EC 3.5.1.18
   H2O + N-Succinyl-LL-2,6-diaminoheptanedioate → LL-2,6-Diaminoheptanedioate + Succinate  (cytosol)
   Genes: k141_161_35

15. Diaminopimelate epimerase, EC 5.1.1.7
   LL-2,6-Diaminoheptanedioate ⇌ Meso-2,6-Diaminoheptanedioate  (cytosol)
   Genes: k141_135_28

16. Diaminopimelate decarboxylase, EC 4.1.1.20
   Meso-2,6-Diaminoheptanedioate + H+ → CO2 + L-Lysine  (cytosol)
   Genes: k141_159_126

17. Lysine decarboxylase, EC 4.1.1.18
   H+ + L-Lysine → 1,5-Diaminopentane + CO2  (cytosol)
   Genes: k141_122_82

18. L-allo-Threonine Aldolase
   L-Allo-threonine → Acetaldehyde + Glycine  (cytosol)
   Genes: k141_109_91 or k141_160_104

Genes: k141_89_42, k141_159_125, k141_37_111, k141_69_29, k141_159_126, k141_135_28, k141_124_10, k141_87_36, k141_122_82, k141_0_95, k141_161_35, k141_101_28, k141_113_80, k141_135_27, k141_153_23, k141_153_24, k141_165_20, k141_176_103, k141_28_42, k141_113_54, k141_11_37, k141_11_68, k141_109_91, k141_160_104, k141_37_109